Tyrosine, Tryptophan, and Phenylalanine Metabolism in an organism or community that the file does not name
Subsystem of Eubacterium rectale (franciscozorrilla/Chalmers-iGEM2018), a genome-scale metabolic model of an organism or community that the file does not name. It holds 14 reactions.

- 5-O-(1-Carboxyvinyl)-3-phosphoshikimate => chorismate + Phosphate in the c_ere. chorismate synthase, no gene assigned.
- chorismate + L-Glutamine => Anthranilate + L-Glutamate + H+ + Pyruvate in the c_ere. anthranilate synthase, no gene assigned.
- L-Glutamate + Phenylpyruvate <=> 2-Oxoglutarate + L-Phenylalanine in the c_ere. phenylalanine transaminase, no gene assigned.
- Anthranilate + 5-Phospho-alpha-D-ribose 1-diphosphate => Diphosphate + N-(5-Phospho-D-ribosyl)anthranilate in the c_ere. anthranilate phosphoribosyltransferase, no gene assigned.
- 3-Dehydroshikimate + H2O <=> 3-Dehydroquinate in the c_ere. 3-dehydroquinate dehydratase, no gene assigned.
- 2-Dehydro-3-deoxy-D-arabino-heptonate 7-phosphate => 3-Dehydroquinate + Phosphate in the c_ere. 3-dehydroquinate synthase, no gene assigned.
- 1-(2-Carboxyphenylamino)-1-deoxy-D-ribulose 5-phosphate + H+ => C'-(3-Indolyl)-glycerol 3-phosphate + CO2 + H2O in the c_ere. indole-3-glycerol-phosphate synthase, no gene assigned.
- C'-(3-Indolyl)-glycerol 3-phosphate + L-Serine => Glyceraldehyde 3-phosphate + H2O + L-Tryptophan in the c_ere. tryptophan synthase (indoleglycerol phosphate), no gene assigned.
- NAD+ + Prephenate => 3-(4-Hydroxyphenyl)pyruvate + CO2 + NADH in the c_ere. prephenate dehydrogenase, no gene assigned.
- H+ + Prephenate => CO2 + H2O + Phenylpyruvate in the c_ere. prephenate dehydratase, no gene assigned.
- 5-O-(1-Carboxyvinyl)-3-phosphoshikimate + Phosphate <=> Phosphoenolpyruvate + Shikimate 5-phosphate in the c_ere. 3-phosphoshikimate 1-carboxyvinyltransferase, no gene assigned.
- Acetyl-CoA + L-Serine <=> O-Acetyl-L-serine + CoA in the c_ere. serine O-acetyltransferase (EC 2.3.1.30), no gene assigned.
- 3-Dehydroshikimate + H+ + NADPH <=> NADP+ + Shikimate in the c_ere. shikimate dehydrogenase (EC 1.1.1.25, 1.1.1.282), no gene assigned.
- ATP + Shikimate => ADP + H+ + Shikimate 5-phosphate in the c_ere. shikimate kinase, no gene assigned.